3,8-divinyl-chlorophyllide a biosynthesis II (anaerobic) in an organism or community that the file does not name
Subsystem of GCA_003315195.1 (dienerlab/2026_strain_course), a genome-scale metabolic model of an organism or community that the file does not name. It holds 3 reactions and 2 genes.

1. Uroporphyrinogen-III carboxy-lyase (rxn02288_c0), EC 4.1.1.37
   4 H+ + UroporphyrinogenIII → 4 CO2 + CoproporphyrinogenIII  (cytosol)
   Genes: QNRV01000002_1_80

2. coproporphyrinogen-III:S-adenosyl-L-methionine oxidoreductase(decarboxylating) (rxn04704_c0), EC 1.3.98.3
   2 S-Adenosyl-L-methionine + CoproporphyrinogenIII → 2 CO2 + 2 L-Methionine + ProtoporphyrinogenIX + 2 5'-Deoxyadenosine  (cytosol)
   Genes: QNRV01000027_1_6

3. Uroporphyrinogen I carboxy-lyase (rxn03384_c0), EC 4.1.1.37
   4 H+ + UroporphyrinogenI → 4 CO2 + CoproporphyrinogenI  (cytosol)
   Genes: QNRV01000002_1_80